Citric acid cycle in Bacillus cereus Rock3 44
Subsystem of AGORA2 Bacillus cereus Rock3 44, a genome-scale metabolic model of Bacillus cereus Rock3 44, version 2.01. It holds 25 reactions and 17 genes.

reaction | equation | compartment | EC | gene rule | PMID
aconitase (half-reaction A, Citrate hydro-lyase) | Citrate <-> cis-Aconitate + Water | cytosol | 4.2.1.3 | BCERE0022_RS13665 and BCERE0022_RS13665 | -
aconitase (half-reaction B, Isocitrate hydro-lyase) | cis-Aconitate + Water <-> Isocitrate | cytosol | 4.2.1.3 | BCERE0022_RS13665 and BCERE0022_RS13665 | -
isocitrate dehydrogenase NAD irreversible | Isocitrate + Nicotinamide adenine dinucleotide -> 2-Oxoglutarate + Carbon dioxide + Nicotinamide adenine dinucleotide - reduced | cytosol | - | - | -
isocitrate dehydrogenase (NADP) | Isocitrate + Nicotinamide adenine dinucleotide phosphate <-> 2-Oxoglutarate + Carbon dioxide + Nicotinamide adenine dinucleotide phosphate - reduced | cytosol | 1.1.1.42 | - | -
2-oxoglutarate synthase (rev) | Carbon dioxide + Reduced ferredoxin + Succinyl-CoA <-> 2-Oxoglutarate + Coenzyme A + Oxidized ferredoxin + proton | cytosol | 1.2.7.3 | BCERE0022_RS14135 or BCERE0022_RS14140 | -
2-oxoglutarate dehydrogenase | 2-Oxoglutarate + proton + Thiamine diphosphate -> 3-Carboxy-1-hydroxypropyl-ThPP + Carbon dioxide | cytosol | 1.2.4.2 | BCERE0022_RS24400 | -
3-Carboxy-1-hydroxypropyl-ThPP:lipoamide | 3-Carboxy-1-hydroxypropyl-ThPP + lipoamide <-> S-Succinyldihydrolipoamide + Thiamine diphosphate | cytosol | 1.2.4.2 | BCERE0022_RS24400 | -
Isocitrate lyase | Isocitrate -> glyoxylate + Succinate | cytosol | 4.1.3.1 | BCERE0022_RS04435 | -
succinate dehydrogenase | Flavin adenine dinucleotide oxidized + Succinate <-> Flavin adenine dinucleotide reduced + Fumarate | cytosol | 1.3.5.2 | unknown gene and BCERE0022_RS17770 and BCERE0022_RS18000 | -
fumarate reductase | Fumarate + Menaquinol 8 -> Menaquinone 8 + Succinate | cytosol | 1.3.99.1 | (BCERE0022_RS18000 and unknown genes or (BCERE0022_RS17770 and unknown gene) | -
Malate dehydrogenase (menaquinone 8 as acceptor) | L-malate + Menaquinone 8 -> Menaquinol 8 + Oxaloacetate | cytosol | 1.1.5.4 | BCERE0022_RS13140 | -
Malate Dehydrogenase | L-malate + Nicotinamide adenine dinucleotide <-> proton + Nicotinamide adenine dinucleotide - reduced + Oxaloacetate | cytosol | 1.1.1.299, 1.1.1.37 | BCERE0022_RS18475 | -
Oxaloacetate synthase, reversible | Citrate + Coenzyme A + proton <-> Acetyl-CoA + Water + Oxaloacetate | cytosol | 2.3.3.1, 2.3.3.3, 4.1.3.7 | BCERE0022_RS18465 | -
phosphoenolpyruvate carboxykinase | ATP + Oxaloacetate -> ADP + Carbon dioxide + Phosphoenolpyruvate | cytosol | 4.1.1.49 | BCERE0022_RS24365 | -
succinate dehydrogenase (irreversible) | Ubiquinone-8 + Succinate -> Fumarate + Ubiquinol-8 | cytosol | 1.3.5.2 | (unknown gene and BCERE0022_RS18000 and unknown genes or (BCERE0022_RS17770 and unknown gene) | -
fumarate reductase | 2-Demethylmenaquinol 8 + Fumarate -> 2-Demethylmenaquinone 8 + Succinate | cytosol | 1.3.99.1 | unknown genes and BCERE0022_RS18000) or (BCERE0022_RS17770 and unknown gene) | -
succinyl-CoA synthetase (ADP-forming) | ATP + Coenzyme A + Succinate <-> ADP + hydrogenphosphate + Succinyl-CoA | cytosol | 6.2.1.5 | BCERE0022_RS14680 and BCERE0022_RS14685 | -
succinyl-CoA:enzyme N6-(dihydrolipoyl)lysine S-succinyltransferase, irreversible | dihydrolipoamide + Succinyl-CoA -> S-Succinyldihydrolipoamide + Coenzyme A | cytosol | - | BCERE0022_RS24405 | -
fumarate reductase | Fumarate + Ubiquinol-8 -> Ubiquinone-8 + Succinate | cytosol | 1.3.99.1 | - | -
Fumarase | Fumarate + Water <-> L-malate | cytosol | 4.2.1.2 | BCERE0022_RS02030 or BCERE0022_RS07140 | -
(S)-Malate:FAD oxidoreductase, irreversible | Flavin adenine dinucleotide oxidized + L-malate -> Flavin adenine dinucleotide reduced + Oxaloacetate | cytosol | - | BCERE0022_RS13140 | -
Malate dehydrogenase (ubiquinone 8 as acceptor) | L-malate + Ubiquinone-8 -> Oxaloacetate + Ubiquinol-8 | cytosol | 1.1.5.4 | BCERE0022_RS13140 | -
malic enzyme (NAD) | L-malate + Nicotinamide adenine dinucleotide -> Carbon dioxide + Nicotinamide adenine dinucleotide - reduced + Pyruvate | cytosol | 1.1.1.38 | BCERE0022_RS07170 | -
Citrate Lyase | Citrate -> Acetate + Oxaloacetate | cytosol | 4.1.3.6 | - | -
succinate dehyrdogenase | Flavin adenine dinucleotide reduced + Ubiquinone-8 <-> Flavin adenine dinucleotide oxidized + Ubiquinol-8 | cytosol | 1.3.99.1 | (unknown gene and BCERE0022_RS17770) or BCERE0022_RS18000 | -

Genes: BCERE0022_RS24400, BCERE0022_RS13665, BCERE0022_RS18000, BCERE0022_RS17770, BCERE0022_RS02030, BCERE0022_RS07140, BCERE0022_RS04435, BCERE0022_RS13140, BCERE0022_RS18475, BCERE0022_RS07170, BCERE0022_RS18465, BCERE0022_RS14135, BCERE0022_RS14140, BCERE0022_RS24365, BCERE0022_RS14680, BCERE0022_RS14685, BCERE0022_RS24405